A KEGG organism pathway
Organism: Klebsiella pneumoniae subsp. pneumoniae KPNIH10 (Prokaryotes > Bacteria > Enterobacteria > Klebsiella)
Projected from a reference pathway through KEGG orthologs, so not all of it need apply to this organism.

Reaction sequence 1 (genes listed for only part of it):
Step 1: GTP => Formamidopyrimidine nucleoside triphosphate. GTP + H2O <=> Formamidopyrimidine nucleoside triphosphate (R00428, EC 3.5.4.16). Catalysed by GTP cyclohydrolase IA: folE (KPNIH10_17835).
Step 2: Formamidopyrimidine nucleoside triphosphate => 2,5-Diaminopyrimidine nucleoside triphosphate. Formamidopyrimidine nucleoside triphosphate + H2O <=> 2,5-Diaminopyrimidine nucleoside triphosphate + Formate (R05046, EC 3.5.4.16). Catalysed by GTP cyclohydrolase IA: folE.
Step 3: 2,5-Diaminopyrimidine nucleoside triphosphate <=> 2,5-Diamino-6-(5'-triphosphoryl-3',4'-trihydroxy-2'-oxopentyl)-amino-4-oxopyrimidine (R05048, EC 3.5.4.16). Catalysed by GTP cyclohydrolase IA: folE.
Step 4: 2,5-Diamino-6-(5'-triphosphoryl-3',4'-trihydroxy-2'-oxopentyl)-amino-4-oxopyrimidine => 7,8-Dihydroneopterin 3'-triphosphate. 7,8-Dihydroneopterin 3'-triphosphate + H2O <=> 2,5-Diamino-6-(5'-triphosphoryl-3',4'-trihydroxy-2'-oxopentyl)-amino-4-oxopyrimidine (R04639, EC 3.5.4.16). Catalysed by GTP cyclohydrolase IA: folE.
Step 5: 7,8-Dihydroneopterin 3'-triphosphate => Dihydroneopterin phosphate. 7,8-Dihydroneopterin 3'-triphosphate + H2O <=> Dihydroneopterin phosphate + Diphosphate (R04638, EC 3.6.1.67). Catalysed by dihydroneopterin triphosphate diphosphatase: nudB (KPNIH10_16665).
Step 6: Dihydroneopterin phosphate => 7,8-Dihydroneopterin. Reaction R04621. No gene is listed for this step.
- Alternative to steps 5-6: 7,8-Dihydroneopterin 3'-triphosphate => 7,8-Dihydroneopterin. 7,8-Dihydroneopterin 3'-triphosphate + 3 H2O <=> 7,8-Dihydroneopterin + 3 Orthophosphate (R04620, EC 3.1.3.1). Catalysed by alkaline phosphatase: KPNIH10_05340.
Step 7: 7,8-Dihydroneopterin => 6-(Hydroxymethyl)-7,8-dihydropterin. 7,8-Dihydroneopterin <=> Glycolaldehyde + 6-(Hydroxymethyl)-7,8-dihydropterin (R03504, EC 4.1.2.25). Catalysed by 7,8-dihydroneopterin aldolase/epimerase/oxygenase: folB (KPNIH10_22865).
Step 8: 6-(Hydroxymethyl)-7,8-dihydropterin => 6-Hydroxymethyl-7,8-dihydropterin diphosphate. ATP + 6-(Hydroxymethyl)-7,8-dihydropterin <=> AMP + 6-Hydroxymethyl-7,8-dihydropterin diphosphate (R03503, EC 2.7.6.3). Catalysed by 2-amino-4-hydroxy-6-hydroxymethyldihydropteridine diphosphokinase: KPNIH10_04350.
Step 9: From the product of step 7: 6-(Hydroxymethyl)-7,8-dihydropterin => Dihydropteroate. 6-(Hydroxymethyl)-7,8-dihydropterin + 4-Aminobenzoate <=> Dihydropteroate + H2O (R03066, EC 2.5.1.15). Catalysed by dihydropteroate synthase: folP (KPNIH10_23520); dihydropteroate synthase type 1: KPNIH10_10980, KPNIH10_26715.
Step 10: From the product of step 8: 6-Hydroxymethyl-7,8-dihydropterin diphosphate => Dihydropteroate. 6-Hydroxymethyl-7,8-dihydropterin diphosphate + 4-Aminobenzoate <=> Diphosphate + Dihydropteroate (R03067, EC 2.5.1.15). Catalysed by dihydropteroate synthase: folP; dihydropteroate synthase type 1: KPNIH10_10980, KPNIH10_26715.
Step 11: Dihydropteroate => Dihydrofolate. ATP + Dihydropteroate + L-Glutamate <=> ADP + Orthophosphate + Dihydrofolate (R02237, EC 6.3.2.12, 6.3.2.17). Catalysed by dihydrofolate synthase / folylpolyglutamate synthase: KPNIH10_18410.
Step 12: Dihydrofolate <=> Tetrahydrofolate. Tetrahydrofolate + NAD+ <=> Dihydrofolate + NADH + H+ (R00936, EC 1.5.1.3). Catalysed by dihydrofolate reductase: folA (KPNIH10_03845); dihydromonapterin reductase / dihydrofolate reductase: KPNIH10_12140; dihydrofolate reductase (trimethoprim resistance protein): KPNIH10_26700. Alternatively: Tetrahydrofolate + NADP+ <=> Dihydrofolate + NADPH + H+ (R00939, EC 1.5.1.3). Catalysed by dihydrofolate reductase: folA; dihydromonapterin reductase / dihydrofolate reductase: KPNIH10_12140; dihydrofolate reductase (trimethoprim resistance protein): KPNIH10_26700.

Reaction sequence 2:
Step 1: GTP => Formamidopyrimidine nucleoside triphosphate. Reaction R00428 (folE), as in step 1 of reaction sequence 1.
Step 2: Formamidopyrimidine nucleoside triphosphate => 2,5-Diaminopyrimidine nucleoside triphosphate. Reaction R05046 (folE), as in step 2 of reaction sequence 1.
Step 3: 2,5-Diaminopyrimidine nucleoside triphosphate => 2,5-Diamino-6-(5'-triphosphoryl-3',4'-trihydroxy-2'-oxopentyl)-amino-4-oxopyrimidine. Reaction R05048 (folE), as in step 3 of reaction sequence 1.
Step 4: 2,5-Diamino-6-(5'-triphosphoryl-3',4'-trihydroxy-2'-oxopentyl)-amino-4-oxopyrimidine => 7,8-Dihydroneopterin 3'-triphosphate. Reaction R04639 (folE), as in step 4 of reaction sequence 1.
Step 5: 7,8-Dihydroneopterin 3'-triphosphate => 6-Carboxy-5,6,7,8-tetrahydropterin. 7,8-Dihydroneopterin 3'-triphosphate + H2O <=> 6-Carboxy-5,6,7,8-tetrahydropterin + Acetaldehyde + Triphosphate (R09959, EC 4.1.2.50). Catalysed by 6-pyruvoyltetrahydropterin/6-carboxytetrahydropterin synthase: KPNIH10_20895.
Step 6: 6-Carboxy-5,6,7,8-tetrahydropterin => 7-Carboxy-7-carbaguanine. 6-Carboxy-5,6,7,8-tetrahydropterin <=> 7-Carboxy-7-carbaguanine + Ammonia (R10002, EC 4.3.99.3). Catalysed by 7-carboxy-7-deazaguanine synthase: KPNIH10_20900.
Step 7: 7-Carboxy-7-carbaguanine => 7-Cyano-7-carbaguanine. 2 ATP + Ammonia + 7-Carboxy-7-carbaguanine <=> 2 AMP + 2 Diphosphate + 7-Cyano-7-carbaguanine (R09978, EC 6.3.4.20). Catalysed by 7-cyano-7-deazaguanine synthase: KPNIH10_05750.
Step 8: 7-Cyano-7-carbaguanine => 7-Aminomethyl-7-carbaguanine. 7-Aminomethyl-7-carbaguanine + 2 NADP+ <=> 7-Cyano-7-carbaguanine + 2 NADPH + 2 H+ (R07605, EC 1.7.1.13). Catalysed by 7-cyano-7-deazaguanine reductase: queF (KPNIH10_20980).

Reaction sequence 3:
Step 1: GTP => (8S)-3',8-Cyclo-7,8-dihydroguanosine 5'-triphosphate. GTP + S-Adenosyl-L-methionine + Reduced acceptor <=> (8S)-3',8-Cyclo-7,8-dihydroguanosine 5'-triphosphate + 5'-Deoxyadenosine + L-Methionine + Acceptor (R09394, EC 4.1.99.22). Catalysed by GTP 3',8-cyclase: moaA (KPNIH10_08215).
Step 2: (8S)-3',8-Cyclo-7,8-dihydroguanosine 5'-triphosphate => Precursor Z. (8S)-3',8-Cyclo-7,8-dihydroguanosine 5'-triphosphate + H2O <=> Precursor Z + Diphosphate (R11372, EC 4.6.1.17). Catalysed by cyclic pyranopterin monophosphate synthase: moaC (KPNIH10_08225).
Step 3: Precursor Z => Molybdopterin. Precursor Z + 2 Thiocarboxy-[sulfur-carrier protein] <=> Molybdopterin + 2 Sulfur-carrier protein (R09395, EC 2.8.1.12). Catalysed by molybdopterin synthase catalytic subunit: moaE (KPNIH10_08235).
Step 4: Molybdopterin => Adenylated molybdopterin. ATP + Molybdopterin <=> Diphosphate + Adenylated molybdopterin (R09726, EC 2.7.7.75). Catalysed by molybdopterin adenylyltransferase: KPNIH10_08220; molybdopterin adenylyltransferase: mogA (KPNIH10_03660).
Step 5: Adenylated molybdopterin => Molybdoenzyme molybdenum cofactor. Adenylated molybdopterin + Molybdate <=> Molybdoenzyme molybdenum cofactor + AMP + H2O (R09735, EC 2.10.1.1). Catalysed by molybdopterin molybdotransferase: KPNIH10_08490.

Further reactions:
- GTP => 2,5-Diamino-6-(5-phospho-D-ribosylamino)pyrimidin-4(3H)-one. GTP + 4 H2O <=> Formate + 2,5-Diamino-6-(5-phospho-D-ribosylamino)pyrimidin-4(3H)-one + 2 Orthophosphate (R00425, EC 3.5.4.25). Catalysed by GTP cyclohydrolase II: ribA (KPNIH10_10795).
- 7,8-Dihydroneopterin 3'-triphosphate => 6-Pyruvoyltetrahydropterin. 7,8-Dihydroneopterin 3'-triphosphate <=> 6-Pyruvoyltetrahydropterin + Triphosphate (R04286, EC 4.2.3.12). Catalysed by 6-pyruvoyltetrahydropterin/6-carboxytetrahydropterin synthase: KPNIH10_20895.
- 7,8-Dihydroneopterin 3'-triphosphate <=> 7,8-Dihydromonapterin 3'-triphosphate (R11082, EC 5.1.99.7). Catalysed by D-erythro-7,8-dihydroneopterin triphosphate epimerase: folX (KPNIH10_18350).
- 7,8-Dihydroneopterin => 7,8-Dihydroxanthopterin. 7,8-Dihydroneopterin + Oxygen <=> 7,8-Dihydroxanthopterin + Formate + Glycolaldehyde (R11037, EC 1.13.11.81). Catalysed by 7,8-dihydroneopterin aldolase/epimerase/oxygenase: folB.
- 7,8-Dihydroneopterin <=> 7,8-Dihydromonapterin (R11073, EC 5.1.99.8). Catalysed by 7,8-dihydroneopterin aldolase/epimerase/oxygenase: folB.
- 7,8-Dihydromonapterin => 5,6,7,8-Tetrahydromonapterin. 5,6,7,8-Tetrahydromonapterin + NADP+ <=> 7,8-Dihydromonapterin + NADPH + H+ (R11019, EC 1.5.1.50). Catalysed by dihydromonapterin reductase / dihydrofolate reductase: KPNIH10_12140.
- Dihydrofolate <=> Folate. Dihydrofolate + NAD+ <=> Folate + NADH + H+ (R02235, EC 1.5.1.3). Catalysed by dihydrofolate reductase: folA; dihydrofolate reductase (trimethoprim resistance protein): KPNIH10_26700.
- Folate => Tetrahydrofolate. Tetrahydrofolate + 2 NAD+ <=> Folate + 2 NADH + 2 H+ (R00937, EC 1.5.1.3). Catalysed by dihydrofolate reductase: folA; dihydrofolate reductase (trimethoprim resistance protein): KPNIH10_26700.
- Tetrahydrofolate <=> THF-L-glutamate. ATP + Tetrahydrofolate + L-Glutamate <=> ADP + Orthophosphate + THF-L-glutamate (R00942, EC 6.3.2.17). Catalysed by dihydrofolate synthase / folylpolyglutamate synthase: KPNIH10_18410.
- Folate => Tetrahydrofolate. Tetrahydrofolate + 2 NADP+ <=> Folate + 2 NADPH + 2 H+ (R00940, EC 1.5.1.3). Catalysed by dihydrofolate reductase: folA; dihydrofolate reductase (trimethoprim resistance protein): KPNIH10_26700.
- Dihydrofolate <=> Folate. Dihydrofolate + NADP+ <=> Folate + NADPH + H+ (R02236, EC 1.5.1.3). Catalysed by dihydrofolate reductase: folA; dihydrofolate reductase (trimethoprim resistance protein): KPNIH10_26700.
- 7,8-Dihydrobiopterin => Tetrahydrobiopterin. Tetrahydrobiopterin + NADP+ <=> 7,8-Dihydrobiopterin + NADPH + H+ (R11765, EC 1.5.1.3). Catalysed by dihydrofolate reductase: folA.
- Molybdoenzyme molybdenum cofactor => Guanylyl molybdenum cofactor. Molybdoenzyme molybdenum cofactor + GTP <=> Guanylyl molybdenum cofactor + Diphosphate (R11581, EC 2.7.7.77). Catalysed by molybdenum cofactor guanylyltransferase: mobA (KPNIH10_00100).
- Chorismate => 4-Amino-4-deoxychorismate. Chorismate + L-Glutamine <=> 4-Amino-4-deoxychorismate + L-Glutamate (R01716, EC 2.6.1.85). Catalysed by para-aminobenzoate synthetase component II: KPNIH10_24380; para-aminobenzoate synthetase component I: pabB (KPNIH10_16405).
- 4-Amino-4-deoxychorismate => 4-Aminobenzoate. 4-Amino-4-deoxychorismate <=> 4-Aminobenzoate + Pyruvate (R05553, EC 4.1.3.38). Catalysed by 4-amino-4-deoxychorismate lyase: KPNIH10_09855.
- THF-polyglutamate <=> THF-polyglutamate. ATP + THF-polyglutamate(n) + L-Glutamate <=> ADP + Orthophosphate + THF-polyglutamate(n+1) (R04241, EC 6.3.2.17). Catalysed by dihydrofolate synthase / folylpolyglutamate synthase: KPNIH10_18410.

Name of this pathway: Folate biosynthesis - Klebsiella pneumoniae subsp. pneumoniae KPNIH10
KEGG pathway kpc00790
Class: Metabolism > Metabolism of cofactors and vitamins

Modules complete in this genome:
- Tetrahydrofolate biosynthesis, GTP => THF (M00126)
- Molybdenum cofactor biosynthesis, GTP => molybdenum cofactor (M00880)
- PreQ1 biosynthesis, GTP => 7-Aminomethyl-7-deazaguanine (M00988)
